YL27 (AGStecher/OMM12-Resource): oxalate degradation II
Organism: an organism or community that the file does not name
3 reactions and 2 genes.

reaction | equation | compartment | EC | gene rule | PMID
rxn01136_c0: Succinyl-CoA:oxalate CoA-transferase | H+ + Oxalate + Succinyl-CoA <=> Succinate + Oxalyl-CoA | cytosol | 2.8.3.2 | QQR08443_1 | -
rxn01395_c0: oxalyl-CoA carboxy-lyase (formyl-CoA-forming) | H+ + Oxalyl-CoA => CO2 + Formyl-CoA | cytosol | 4.1.1.8 | QQR08444_1 | -
rxn05044_c0: formyl-CoA:oxalate CoA-transferase | Oxalate + Formyl-CoA <=> Formate + Oxalyl-CoA | cytosol | 2.8.3.16 | QQR08443_1 | -

Genes: QQR08443_1, QQR08444_1